One subsystem of Gut microbiome atlas model msp_0155, a genome-scale metabolic model of Parabacteroides sp. 426-9 (metagenomic species pangenome msp_0155): 10 reactions.
The model file names no subsystems; reactions are grouped by the subsystem or pathway that their identifiers have in BiGG, VMH, KEGG or MetaCyc, so a group may be only a fragment of its pathway.

1. Oxalosuccinate:NADP+ oxidoreductase (decarboxylating), EC 1.1.1.42
   H+ + Oxalosuccinate -> CO2 + 2-Oxoglutarate  (cytosol)

2. 2-oxoglutarate:ferredoxin oxidoreductase (decarboxylating), EC 1.2.7.3
   CoA + 2-Oxoglutarate + 2 Oxidizedferredoxin -> CO2 + 2 H+ + Succinyl-CoA + 2 Reducedferredoxin  (cytosol)

3. (S)-malate:NAD+ oxidoreductase, EC 1.1.1.37
   NAD + L-Malate <-> NADH + Oxaloacetate + H+  (cytosol)

4. Pyruvate:carbon-dioxide ligase (ADP-forming), EC 6.4.1.1
   ATP + Pyruvate + H2CO3 <-> ADP + Phosphate + Oxaloacetate + H+  (cytosol)

5. Citrate oxaloacetate-lyase ((pro-3S)-CH2COO- -> acetyl-CoA), EC 2.3.3.1, 2.3.3.3, 4.1.3.7
   H2O + Acetyl-CoA + Oxaloacetate -> CoA + H+ + Citrate  (cytosol)

6. citrate hydro-lyase, EC 4.2.1.3, 4.2.1.4
   Citrate <-> H2O + cis-Aconitate  (cytosol)

7. isocitrate hydro-lyase, EC 4.2.1.3
   Isocitrate <-> H2O + cis-Aconitate  (cytosol)

8. (S)-Malate hydro-lyase, EC 4.2.1.2
   L-Malate <-> H2O + Fumarate  (cytosol)

9. Succinate:ubiquinone oxidoreductase, EC 1.3.5.1
   Succinate + Q <-> Fumarate + QH2  (cytosol)

10. Isocitrate:NADP+ oxidoreductase (decarboxylating), EC 1.1.1.42
   NADPH + H+ + Oxalosuccinate -> NADP + Isocitrate  (cytosol)

Subsystem: Citrate cycle (TCA cycle)